Organism: Homo sapiens
Category: Metabolic

Description
A triglyceride (TG, triacylglycerol, TAG, or triacylglyceride) is an ester derived from glycerol and three fatty acids. Triglycerides are the main constituents of body fat in humans and other animals, as well as vegetable fat. They are also present in the blood to enable the bidirectional transference of adipose fat and blood glucose from the liver, and are a major component of human skin oils. (Wikipedia) De novo biosynthesis of triglycerides is also known as the phosphatidic acid pathway, and it is mainly associated with the liver and adipose tissue. All membrane-localized enzymes are coloured dark green in the image. First, dihydroxyacetone phosphate (or glycerone phosphate) from glycolysis is used by the cytosolic enzyme glycerol-3-phosphate dehydrogenase [NAD(+)] to synthesize sn-glycerol 3-phosphate. Second, the mitochondrial outer membrane enzyme glycerol-3-phosphate acyltransferase esterifies an acyl-group to the sn-1 position of sn-glycerol 3-phosphate to form 1-acyl-sn-glycerol 3-phosphate (lysophosphatidic acid or LPA). The next three steps are localized to the endoplasmic reticulum membrane. The enzyme 1-acyl-sn-glycerol-3-phosphate acyltransferase converts LPA into phosphatidic acid (1,2-diacyl-sn-glycerol 3-phosphate) by esterifying an acyl-group to the sn-2 position of the glycerol backbone. Next, magnesium-dependent phosphatidate phosphatase catalyzes the conversion of phosphatidic acid into diacylglycerol. Last, the enzyme diacylglycerol O-acyltransferase synthesizes triacylglycerol from diacylglycerol and a fatty acyl-CoA.

Proteins
Glycerol-3-phosphate acyltransferase 1, mitochondrial (GPAM, Q9HCL2); Glycerol-3-phosphate dehydrogenase [NAD(+)], cytoplasmic (GPD1, P21695); 1-acyl-sn-glycerol-3-phosphate acyltransferase alpha (AGPAT1, Q99943); Diacylglycerol O-acyltransferase 1 (DGAT1, O75907); Phosphatidate phosphatase LPIN1 (LPIN1, Q14693)

Metabolites
Coenzyme A; DG(15:0/16:0/0:0); Dihydroxyacetone phosphate; Glycerol 3-phosphate; Hydrogen Ion; LPA(15:0/0:0); NAD; NADH; PA(15:0/16:0); Palmityl-CoA; Pentadecanoyl-CoA; Phosphate; TG(15:0/16:0/18:3(6Z,9Z,12Z)); Water; gamma-Linolenoyl-CoA

Reactions and transport
1. NADH + Dihydroxyacetone phosphate + Hydrogen Ion => NAD + Glycerol 3-phosphate; enzyme: Glycerol-3-phosphate dehydrogenase [NAD(+)], cytoplasmic (GPD1)
2. Pentadecanoyl-CoA + Glycerol 3-phosphate => Coenzyme A + LPA(15:0/0:0); enzyme: Glycerol-3-phosphate acyltransferase 1, mitochondrial (GPAM)
3. Palmityl-CoA + LPA(15:0/0:0) => Coenzyme A + PA(15:0/16:0); enzyme: 1-acyl-sn-glycerol-3-phosphate acyltransferase alpha (AGPAT1)
4. Water + PA(15:0/16:0) => DG(15:0/16:0/0:0) + Phosphate; enzyme: Phosphatidate phosphatase LPIN1 (LPIN1)
5. DG(15:0/16:0/0:0) + gamma-Linolenoyl-CoA => Coenzyme A + TG(15:0/16:0/18:3(6Z,9Z,12Z)); enzyme: Diacylglycerol O-acyltransferase 1 (DGAT1)

Linked pathways
Glycolysis via Dihydroxyacetone phosphate

References
PMID 18238778, PMID 21873652, PMID 16214399, PMID 8944226, PMID 24549054, PMID 7772607, PMID 14702039, PMID 17974005

Pathway: De Novo Triacylglycerol Biosynthesis TG(15:0/16:0/18:3(6Z,9Z,12Z)) (SMP0016990, PW017865)